Metabolic pathways - Pseudoalteromonas espejiana (part 5 of 8)
KEGG pathway pea01100
Organism: Pseudoalteromonas espejiana (Prokaryotes > Bacteria > other Gammaproteobacteria > Pseudoalteromonas)
Genes are placed on KEGG's reference pathway by orthology. The organism may not use every step.

[Thiamine biosynthesis, prokaryotes, AIR (+ DXP/glycine) => TMP/TPP (module M00895, partly present)]
(9) Thiamin monophosphate <=> Thiamin diphosphate. ATP + Thiamin monophosphate <=> ADP + Thiamin diphosphate (R00617, EC 2.7.4.16). Catalysed by thiamine-monophosphate kinase: thiL (PESP_a0882).

[PreQ1 biosynthesis, GTP => 7-Aminomethyl-7-deazaguanine (module M00988, partly present)]
(1) GTP <=> Formamidopyrimidine nucleoside triphosphate. Reaction R00428 (folE), as in step 1 of module M00126.
(2) Formamidopyrimidine nucleoside triphosphate <=> 2,5-Diaminopyrimidine nucleoside triphosphate. Reaction R05046 (folE), as in step 2 of module M00126.
(3) 2,5-Diaminopyrimidine nucleoside triphosphate <=> 2,5-Diamino-6-(5'-triphosphoryl-3',4'-trihydroxy-2'-oxopentyl)-amino-4-oxopyrimidine. Reaction R05048 (folE), as in step 3 of module M00126.
(4) 2,5-Diamino-6-(5'-triphosphoryl-3',4'-trihydroxy-2'-oxopentyl)-amino-4-oxopyrimidine <=> 7,8-Dihydroneopterin 3'-triphosphate. Reaction R04639 (folE), as in step 4 of module M00126.
(5) 7,8-Dihydroneopterin 3'-triphosphate <=> 6-Carboxy-5,6,7,8-tetrahydropterin. Reaction R09959. No gene is listed for this step.
(6) 6-Carboxy-5,6,7,8-tetrahydropterin <=> 7-Carboxy-7-carbaguanine. 6-Carboxy-5,6,7,8-tetrahydropterin <=> 7-Carboxy-7-carbaguanine + Ammonia (R10002, EC 4.3.99.3). Catalysed by 7-carboxy-7-deazaguanine synthase: queE (PESP_a2504).
(7) 7-Carboxy-7-carbaguanine <=> 7-Cyano-7-carbaguanine. 2 ATP + Ammonia + 7-Carboxy-7-carbaguanine <=> 2 AMP + 2 Diphosphate + 7-Cyano-7-carbaguanine (R09978, EC 6.3.4.20). Catalysed by 7-cyano-7-deazaguanine synthase: queC (PESP_a2505).
(8) 7-Cyano-7-carbaguanine <=> 7-Aminomethyl-7-carbaguanine. 7-Aminomethyl-7-carbaguanine + 2 NADP+ <=> 7-Cyano-7-carbaguanine + 2 NADPH + 2 H+ (R07605, EC 1.7.1.13). Catalysed by 7-cyano-7-deazaguanine reductase: queF (PESP_a1393).

[De novo pyrimidine biosynthesis, glutamine (+ PRPP) => UMP (module M00051, partly present)]
(1) L-Glutamine <=> Carbamoyl phosphate. 2 ATP + L-Glutamine + HCO3- + H2O <=> 2 ADP + Orthophosphate + L-Glutamate + Carbamoyl phosphate (R00575, EC 6.3.5.5). Catalysed by carbamoyl-phosphate synthase large subunit: carB (PESP_a2373); carbamoyl-phosphate synthase small subunit: carA (PESP_a2374).
(2) Carbamoyl phosphate <=> N-Carbamoyl-L-aspartate. Carbamoyl phosphate + L-Aspartate <=> Orthophosphate + N-Carbamoyl-L-aspartate (R01397, EC 2.1.3.2). Catalysed by aspartate carbamoyltransferase catalytic subunit: pyrB (PESP_a1036).
(3) N-Carbamoyl-L-aspartate <=> (S)-Dihydroorotate. (S)-Dihydroorotate + H2O <=> N-Carbamoyl-L-aspartate (R01993, EC 3.5.2.3). Catalysed by dihydroorotase: pyrC (PESP_a2433), pyrC (PESP_b0054).
(4) (S)-Dihydroorotate <=> Orotate. (S)-Dihydroorotate + Quinone <=> Orotate + Hydroquinone (R01868, EC 1.3.5.2). Catalysed by dihydroorotate dehydrogenase: pyrD (PESP_a2087).
(5) Orotate + 5-Phospho-alpha-D-ribose 1-diphosphate <=> Orotidine 5'-phosphate. Orotidine 5'-phosphate + Diphosphate <=> Orotate + 5-Phospho-alpha-D-ribose 1-diphosphate (R01870, EC 2.4.2.10). Catalysed by orotate phosphoribosyltransferase: pyrE (PESP_a3570).
(6) Orotidine 5'-phosphate <=> UMP. Orotidine 5'-phosphate <=> UMP + CO2 (R00965, EC 4.1.1.23). Catalysed by orotidine-5'-phosphate decarboxylase: pyrF (PESP_a1841).

[Formaldehyde assimilation, serine pathway (module M00346, partly present)]
(1) Glycine <=> L-Serine. 5,10-Methylenetetrahydrofolate + Glycine + H2O <=> Tetrahydrofolate + L-Serine (R00945, EC 2.1.2.1). Catalysed by glycine hydroxymethyltransferase: glyA (PESP_a0873).
(2) L-Serine <=> Hydroxypyruvate. Reaction R00588. No gene is listed for this step.
(3) Hydroxypyruvate <=> D-Glycerate. D-Glycerate + NAD+ <=> Hydroxypyruvate + NADH + H+ (R01388, EC 1.1.1.29, 1.1.1.81). Catalysed by glycerate dehydrogenase: hprA (PESP_a0612); glyoxylate/hydroxypyruvate reductase: ghrA (PESP_a2751).
(4) D-Glycerate <=> 2-Phospho-D-glycerate. Reaction R08572. No gene is listed for this step.
(5) 2-Phospho-D-glycerate <=> Phosphoenolpyruvate. Reaction R00658 (eno), as in step 2 of module M00003.
(6) Phosphoenolpyruvate <=> Oxaloacetate. Reaction R00345 (ppc), as in step 3 of module M00173.
(7) Oxaloacetate <=> (S)-Malate. Reaction R00342 (mdh), as in step 10 of module M00009.
(8) (S)-Malate <=> L-Malyl-CoA. Reaction R01256. No gene is listed for this step.
(9) L-Malyl-CoA <=> Glyoxylate. Reaction R00473. No gene is listed for this step.
(10) Glyoxylate <=> Glycine. Reaction R00588. No gene is listed for this step.

[Tyrosine degradation, tyrosine => homogentisate (module M00044, partly present)]
(1) L-Tyrosine <=> 3-(4-Hydroxyphenyl)pyruvate. L-Tyrosine + 2-Oxoglutarate <=> 3-(4-Hydroxyphenyl)pyruvate + L-Glutamate (R00734, EC 2.6.1.1, 2.6.1.9). Catalysed by aspartate aminotransferase: aspC (PESP_a1233); histidinol-phosphate aminotransferase: hisC.
(2) 3-(4-Hydroxyphenyl)pyruvate <=> Homogentisate. 3-(4-Hydroxyphenyl)pyruvate + Oxygen <=> Homogentisate + CO2 (R02521, EC 1.13.11.27). Catalysed by 4-hydroxyphenylpyruvate dioxygenase: hppD (PESP_a2772).
(3) Homogentisate <=> 4-Maleylacetoacetate. Homogentisate + Oxygen <=> 4-Maleylacetoacetate (R02519, EC 1.13.11.5). Catalysed by homogentisate 1,2-dioxygenase: hmgA (PESP_b0591).
(4) 4-Maleylacetoacetate <=> 4-Fumarylacetoacetate (R03181, EC 5.2.1.2). Catalysed by maleylacetoacetate isomerase: nagL (PESP_b0590).
(5) 4-Fumarylacetoacetate <=> Acetoacetate + Fumarate. Acetoacetate + Fumarate <=> 4-Fumarylacetoacetate + H2O (R01364, EC 3.7.1.2). Catalysed by fumarylacetoacetase: fahA (PESP_a2774).

[Pantothenate biosynthesis, valine/L-aspartate => pantothenate (module M00119, partly present)]
(1) L-Valine <=> 3-Methyl-2-oxobutanoic acid. Reaction R01214 (ilvE), as in step 5 of module M00019.
(2) 3-Methyl-2-oxobutanoic acid <=> 2-Dehydropantoate. 5,10-Methylenetetrahydrofolate + 3-Methyl-2-oxobutanoic acid + H2O <=> Tetrahydrofolate + 2-Dehydropantoate (R01226, EC 2.1.2.11). Catalysed by 3-methyl-2-oxobutanoate hydroxymethyltransferase: panB (PESP_a3112).
(3) 2-Dehydropantoate <=> (R)-Pantoate. (R)-Pantoate + NADP+ <=> 2-Dehydropantoate + NADPH + H+ (R02472, EC 1.1.1.169). Catalysed by 2-dehydropantoate 2-reductase: panE (PESP_a1003).
(4) New starting compound: L-Aspartate <=> beta-Alanine. L-Aspartate <=> beta-Alanine + CO2 (R00489, EC 4.1.1.11). Catalysed by aspartate 1-decarboxylase: gadB (PESP_a0980).
(5) (R)-Pantoate + beta-Alanine <=> Pantothenate. ATP + (R)-Pantoate + beta-Alanine <=> AMP + Diphosphate + Pantothenate (R02473, EC 6.3.2.1). Catalysed by pantoate--beta-alanine ligase: panC (PESP_a3113).

[ADP-LDmanHep biosynthesis, sedoheptulose-7P => ADP-LDmanHep (module M00064, partly present)]
(1) Sedoheptulose 7-phosphate <=> D-glycero-beta-D-manno-Heptose 7-phosphate (R05645, EC 5.3.1.28). Catalysed by D-sedoheptulose 7-phosphate isomerase: gmhA (PESP_a0943).
(2) D-glycero-beta-D-manno-Heptose 7-phosphate <=> D-glycero-beta-D-manno-Heptose 1,7-bisphosphate. ATP + D-glycero-beta-D-manno-Heptose 7-phosphate <=> ADP + D-glycero-beta-D-manno-Heptose 1,7-bisphosphate (R05646, EC 2.7.1.167). Catalysed by D-beta-D-heptose 7-phosphate kinase / D-beta-D-heptose 1-phosphate adenosyltransferase: gmhC (PESP_a0944).
(3) D-glycero-beta-D-manno-Heptose 1,7-bisphosphate <=> D-glycero-beta-D-manno-Heptose 1-phosphate. D-glycero-beta-D-manno-Heptose 1,7-bisphosphate + H2O <=> D-glycero-beta-D-manno-Heptose 1-phosphate + Orthophosphate (R05647, EC 3.1.3.82). Catalysed by D-glycero-D-manno-heptose 1,7-bisphosphate phosphatase: gmhB (PESP_a0950).
(4) D-glycero-beta-D-manno-Heptose 1-phosphate <=> ADP-D-glycero-beta-D-manno-heptose. ATP + D-glycero-beta-D-manno-Heptose 1-phosphate <=> Diphosphate + ADP-D-glycero-beta-D-manno-heptose (R05644, EC 2.7.7.70). Catalysed by D-beta-D-heptose 7-phosphate kinase / D-beta-D-heptose 1-phosphate adenosyltransferase: gmhC.
(5) ADP-D-glycero-beta-D-manno-heptose <=> ADP-L-glycero-beta-D-manno-heptose. Reaction R05176. No gene is listed for this step.

[Purine degradation, xanthine => urea (module M00546, partly present)]
(1) Xanthine <=> Urate. Reaction R02103 (xdhA, xdhB), as in step 7 of module M00958.
(2) Urate <=> 5-Hydroxyisourate. Reaction R02106 or R09514. No gene is listed for this step.
(3) 5-Hydroxyisourate <=> 5-Hydroxy-2-oxo-4-ureido-2,5-dihydro-1H-imidazole-5-carboxylate. 5-Hydroxyisourate + H2O <=> 5-Hydroxy-2-oxo-4-ureido-2,5-dihydro-1H-imidazole-5-carboxylate (R06601, EC 3.5.2.17). Catalysed by 5-hydroxyisourate hydrolase: uraH (PESP_b0342).
(4) 5-Hydroxy-2-oxo-4-ureido-2,5-dihydro-1H-imidazole-5-carboxylate <=> (S)-Allantoin. 5-Hydroxy-2-oxo-4-ureido-2,5-dihydro-1H-imidazole-5-carboxylate <=> (S)-Allantoin + CO2 (R06604, EC 4.1.1.97). Catalysed by 2-oxo-4-hydroxy-4-carboxy-5-ureidoimidazoline decarboxylase: hpxQ (PESP_b0343).
(5) (S)-Allantoin <=> Allantoate. (S)-Allantoin + H2O <=> Allantoate (R02425, EC 3.5.2.5). Catalysed by allantoinase: PESP_b0339.
(6) Allantoate <=> Urea. Reaction R02422. No gene is listed for this step.

[Arginine succinyltransferase pathway, arginine => glutamate (module M00879, partly present)]
(1) L-Arginine <=> N2-Succinyl-L-arginine. Succinyl-CoA + L-Arginine <=> CoA + N2-Succinyl-L-arginine (R00832, EC 2.3.1.109). Catalysed by arginine N-succinyltransferase: astA (PESP_a0274), astA (PESP_b0695).
(2) N2-Succinyl-L-arginine <=> N2-Succinyl-L-ornithine. N2-Succinyl-L-arginine + 2 H2O <=> N2-Succinyl-L-ornithine + CO2 + 2 Ammonia (R04189, EC 3.5.3.23). Catalysed by succinylarginine dihydrolase: astB (PESP_b0302).
(3) N2-Succinyl-L-ornithine <=> N-Succinyl-L-glutamate 5-semialdehyde. Reaction R04217. No gene is listed for this step.
(4) N-Succinyl-L-glutamate 5-semialdehyde <=> N-Succinyl-L-glutamate. N-Succinyl-L-glutamate 5-semialdehyde + NAD+ + H2O <=> N-Succinyl-L-glutamate + NADH + H+ (R05049, EC 1.2.1.71). Catalysed by succinylglutamic semialdehyde dehydrogenase: astD (PESP_a0275), astD (PESP_b0694).
(5) N-Succinyl-L-glutamate <=> L-Glutamate. N-Succinyl-L-glutamate + H2O <=> L-Glutamate + Succinate (R00411, EC 3.5.1.96). Catalysed by succinylglutamate desuccinylase: astE (PESP_a2049).

[Phenylalanine biosynthesis, chorismate => phenylpyruvate => phenylalanine (module M00024, partly present)]
(1) Chorismate <=> Prephenate (R01715, EC 5.4.99.5). Catalysed by chorismate mutase / prephenate dehydratase: pheA (PESP_a1226); chorismate mutase / prephenate dehydrogenase: tyrA (PESP_a1225).
(2) Prephenate <=> Phenylpyruvate. Prephenate <=> Phenylpyruvate + H2O + CO2 (R01373, EC 4.2.1.51). Catalysed by chorismate mutase / prephenate dehydratase: pheA.
(3) Phenylpyruvate <=> L-Phenylalanine. L-Phenylalanine + 2-Oxoglutarate <=> Phenylpyruvate + L-Glutamate (R00694, EC 2.6.1.1, 2.6.1.9). Catalysed by aspartate aminotransferase: aspC; histidinol-phosphate aminotransferase: hisC.

[C1-unit interconversion, prokaryotes (module M00140, partly present)]
(1) Tetrahydrofolate <=> 5,10-Methylenetetrahydrofolate. Reaction R00945 (glyA), as in step 1 of module M00346.
(2) 5,10-Methylenetetrahydrofolate <=> 5,10-Methenyltetrahydrofolate. 5,10-Methylenetetrahydrofolate + NADP+ <=> 5,10-Methenyltetrahydrofolate + NADPH (R01220, EC 1.5.1.5). Catalysed by methylenetetrahydrofolate dehydrogenase (NADP+) / methenyltetrahydrofolate cyclohydrolase: folD (PESP_a2688).
(3) 5,10-Methenyltetrahydrofolate <=> 10-Formyltetrahydrofolate. 5,10-Methenyltetrahydrofolate + H2O <=> 10-Formyltetrahydrofolate + H+ (R01655, EC 3.5.4.9). Catalysed by methylenetetrahydrofolate dehydrogenase (NADP+) / methenyltetrahydrofolate cyclohydrolase: folD.
(4) 10-Formyltetrahydrofolate <=> Tetrahydrofolate. Reaction R00943. No gene is listed for this step.

[Isoleucine biosynthesis, pyruvate => 2-oxobutanoate (module M00535, partly present)]
(1) Pyruvate <=> (R)-2-Methylmalate. Reaction R07399. No gene is listed for this step.
(2) (R)-2-Methylmalate <=> 2-Methylmaleate. (R)-2-Methylmalate <=> 2-Methylmaleate + H2O (R03896, EC 4.2.1.35). Catalysed by 3-isopropylmalate/(R)-2-methylmalate dehydratase large subunit: leuC; 3-isopropylmalate/(R)-2-methylmalate dehydratase small subunit: leuD.
(3) 2-Methylmaleate <=> D-erythro-3-Methylmalate. 2-Methylmaleate + H2O <=> D-erythro-3-Methylmalate (R03898, EC 4.2.1.35). Catalysed by 3-isopropylmalate/(R)-2-methylmalate dehydratase large subunit: leuC; 3-isopropylmalate/(R)-2-methylmalate dehydratase small subunit: leuD.
(4) D-erythro-3-Methylmalate <=> 2-Oxobutanoate. 2-Oxobutanoate + CO2 + NADH + H+ <=> D-erythro-3-Methylmalate + NAD+ (R00994, EC 1.1.1.85). Catalysed by 3-isopropylmalate dehydrogenase: leuB.

[Thiamine salvage pathway, HMP/HET => TMP (module M00899, partly present)]
(1) 5-(2-Hydroxyethyl)-4-methylthiazole <=> 4-Methyl-5-(2-phosphooxyethyl)thiazole. Reaction R04448. No gene is listed for this step.
(2) New starting compound: 4-Amino-5-hydroxymethyl-2-methylpyrimidine <=> 4-Amino-2-methyl-5-(phosphooxymethyl)pyrimidine. ATP + 4-Amino-5-hydroxymethyl-2-methylpyrimidine <=> ADP + 4-Amino-2-methyl-5-(phosphooxymethyl)pyrimidine (R03471, EC 2.7.1.49). Catalysed by hydroxymethylpyrimidine kinase / phosphomethylpyrimidine kinase / thiamine-phosphate diphosphorylase: thiDE.
(3) 4-Amino-2-methyl-5-(phosphooxymethyl)pyrimidine <=> 4-Amino-5-hydroxymethyl-2-methylpyrimidine diphosphate. Reaction R04509 (thiDE), as in step 7 of module M00895.
(4) 4-Amino-5-hydroxymethyl-2-methylpyrimidine diphosphate + 4-Methyl-5-(2-phosphooxyethyl)thiazole <=> Thiamin monophosphate. 4-Amino-5-hydroxymethyl-2-methylpyrimidine diphosphate + 4-Methyl-5-(2-phosphooxyethyl)thiazole <=> Diphosphate + Thiamin monophosphate (R03223, EC 2.5.1.3). Catalysed by hydroxymethylpyrimidine kinase / phosphomethylpyrimidine kinase / thiamine-phosphate diphosphorylase: thiDE.

[C10-C20 isoprenoid biosynthesis, bacteria (module M00364, partly present)]
(1) Dimethylallyl diphosphate + Isopentenyl diphosphate <=> Geranyl diphosphate. Dimethylallyl diphosphate + Isopentenyl diphosphate <=> Diphosphate + Geranyl diphosphate (R01658, EC 2.5.1.1). Catalysed by farnesyl diphosphate synthase: ispA (PESP_a0889).
(2) Geranyl diphosphate + Isopentenyl diphosphate <=> trans,trans-Farnesyl diphosphate. Geranyl diphosphate + Isopentenyl diphosphate <=> Diphosphate + trans,trans-Farnesyl diphosphate (R02003, EC 2.5.1.10). Catalysed by farnesyl diphosphate synthase: ispA.
(3) trans,trans-Farnesyl diphosphate + Isopentenyl diphosphate <=> Geranylgeranyl diphosphate. Reaction R02061. No gene is listed for this step.

[Assimilatory nitrate reduction, nitrate => ammonia (module M00531, partly present)]
(1) Nitrate <=> Nitrite. Nitrite + Acceptor + H2O <=> Nitrate + Reduced acceptor (R00798, EC 1.7.99.-). Catalysed by assimilatory nitrate reductase catalytic subunit: nasA (PESP_a1618).
(2) Nitrite <=> Ammonia. Ammonia + 3 NAD+ + 2 H2O <=> Nitrite + 3 NADH + 3 H+ (R00787, EC 1.7.1.15). Catalysed by nitrite reductase (NADH) large subunit: PESP_a1616, nirB (PESP_a1633); nitrite reductase (NADH) small subunit: nirD (PESP_a1632).

[Glycogen degradation, glycogen => glucose-6P (module M00855, partly present)]
(1) Starch <=> D-Glucose 1-phosphate. Starch + Orthophosphate <=> Amylose + D-Glucose 1-phosphate (R02111, EC 2.4.1.1). Catalysed by glycogen phosphorylase: glgP (PESP_b0706); 4-alpha-glucanotransferase: malQ (PESP_b0703).
(2) D-Glucose 1-phosphate <=> D-Glucose 6-phosphate (R08639, EC 5.4.2.2). Catalysed by phosphoglucomutase: pgm.

[GDP-DDmanHep biosynthesis, sedoheptulose-7P => GDP-DDmanHep (module M01028, partly present)]
(1) Sedoheptulose 7-phosphate <=> D-glycero-alpha-D-manno-Heptose 7-phosphate (R09769, EC 5.3.1.28). Catalysed by D-sedoheptulose 7-phosphate isomerase: gmhA.
(2) D-glycero-alpha-D-manno-Heptose 7-phosphate <=> D-glycero-alpha-D-manno-Heptose 1,7-bisphosphate. Reaction R09770. No gene is listed for this step.
(3) D-glycero-alpha-D-manno-Heptose 1,7-bisphosphate <=> D-glycero-alpha-D-manno-Heptose 1-phosphate. D-glycero-alpha-D-manno-Heptose 1,7-bisphosphate + H2O <=> D-glycero-alpha-D-manno-Heptose 1-phosphate + Orthophosphate (R09771, EC 3.1.3.83). Catalysed by D-glycero-D-manno-heptose 1,7-bisphosphate phosphatase: gmhB.
(4) D-glycero-alpha-D-manno-Heptose 1-phosphate <=> GDP-D-glycero-alpha-D-manno-heptose. Reaction R09772. No gene is listed for this step.

[Further reactions]
* 3-Hydroxypropionyl-CoA <=> Propenoyl-CoA. 3-Hydroxypropionyl-CoA <=> Propenoyl-CoA + H2O (R03045, EC 4.2.1.17). Catalysed by 3-hydroxyacyl-CoA dehydrogenase / enoyl-CoA hydratase / 3-hydroxybutyryl-CoA epimerase: fadJ; 3-hydroxyacyl-CoA dehydrogenase / enoyl-CoA hydratase / 3-hydroxybutyryl-CoA epimerase / enoyl-CoA isomerase: fadB.
* Propenoyl-CoA <=> Propanoyl-CoA. Propanoyl-CoA + NADP+ <=> Propenoyl-CoA + NADPH + H+ (R00919, EC 1.3.1.-). Catalysed by acrylyl-CoA reductase (NADPH): adh (PESP_a1916).
* Catechol <=> 2-Hydroxymuconate semialdehyde. Catechol + Oxygen <=> 2-Hydroxymuconate semialdehyde (R00816, EC 1.13.11.2). Catalysed by catechol 2,3-dioxygenase: PESP_a2467.
* 4-Methylcatechol <=> 2-Hydroxy-5-methyl-cis,cis-muconic semialdehyde. 4-Methylcatechol + Oxygen <=> 2-Hydroxy-5-methyl-cis,cis-muconic semialdehyde (R05295, EC 1.13.11.2). Catalysed by catechol 2,3-dioxygenase: PESP_a2467.
* 3-Oxo-OPC8-CoA <=> OPC6-CoA. OPC6-CoA + Acetyl-CoA <=> CoA + 3-Oxo-OPC8-CoA (R07891, EC 2.3.1.16). Catalysed by acetyl-CoA acyltransferase: fadA.
* 3-Oxo-OPC6-CoA <=> OPC4-CoA. OPC4-CoA + Acetyl-CoA <=> CoA + 3-Oxo-OPC6-CoA (R07895, EC 2.3.1.16). Catalysed by acetyl-CoA acyltransferase: fadA.
* 3-Oxo-OPC4-CoA <=> (+)-7-Isojasmonic acid CoA. (+)-7-Isojasmonic acid CoA + Acetyl-CoA <=> CoA + 3-Oxo-OPC4-CoA (R07899, EC 2.3.1.16). Catalysed by acetyl-CoA acyltransferase: fadA.
* 2-Oxoglutarate <=> L-Glutamate. L-Glutamate + NADP+ + H2O <=> 2-Oxoglutarate + Ammonia + NADPH + H+ (R00248, EC 1.4.1.13). Catalysed by glutamate synthase (NADPH) large chain: gltB (PESP_a2391); glutamate synthase (NADPH) small chain: gltD (PESP_a2390).
* trans-Anhydromevalonate 5-phosphate <=> Isopentenyl phosphate. trans-Anhydromevalonate 5-phosphate <=> Isopentenyl phosphate + CO2 (R12895, EC 4.1.1.126). Catalysed by flavin prenyltransferase: ubiX.
* Phosphoenolpyruvate <=> Pyruvate. ATP + Pyruvate <=> ADP + Phosphoenolpyruvate (R00200, EC 2.7.1.40). Catalysed by pyruvate kinase: pyk (PESP_a1809).
* 5-Oxopentanoate <=> Glutarate. 5-Oxopentanoate + NAD+ + H2O <=> Glutarate + NADH + H+ (R02401, EC 1.2.1.20). Catalysed by succinate-semialdehyde dehydrogenase / glutarate-semialdehyde dehydrogenase: gabD (PESP_a0446), gabD (PESP_a0842).
* 1,4-Dihydroxy-2-naphthoyl-CoA <=> 1,4-Dihydroxy-2-naphthoate. 1,4-Dihydroxy-2-naphthoyl-CoA + H2O <=> 1,4-Dihydroxy-2-naphthoate + CoA (R07262, EC 3.1.2.28). Catalysed by 1,4-dihydroxy-2-naphthoyl-CoA hydrolase: PESP_a3684.
* (R)-2-Hydroxyglutarate <=> 2-Oxoglutarate (R13036, EC 1.1.-.-). Catalysed by (R)-2-hydroxyglutarate dehydrogenase: PESP_b0856.
* 2-Phosphoglycolate <=> Glycolate. 2-Phosphoglycolate + H2O <=> Glycolate + Orthophosphate (R01334, EC 3.1.3.18). Catalysed by phosphoglycolate phosphatase: gph (PESP_a0383).
* Hydroxypyruvate <=> D-Glycerate. D-Glycerate + NADP+ <=> Hydroxypyruvate + NADPH + H+ (R01392, EC 1.1.1.79, 1.1.1.81). Catalysed by glyoxylate/hydroxypyruvate reductase: ghrA.
* D-Glycerate <=> 3-Phospho-D-glycerate. ATP + D-Glycerate <=> ADP + 3-Phospho-D-glycerate (R01514, EC 2.7.1.31). Catalysed by D-glycerate 3-kinase: PESP_b0659.
* Uridine <=> alpha-D-Ribose 1-phosphate. Uridine + Orthophosphate <=> Uracil + alpha-D-Ribose 1-phosphate (R01876, EC 2.4.2.2, 2.4.2.3). Catalysed by uridine phosphorylase: udp (PESP_b0566); purine/pyrimidine-nucleoside phosphorylase: PESP_a3023.
* Demethylmenaquinol <=> Menaquinol. Demethylmenaquinol + S-Adenosyl-L-methionine <=> Menaquinol + S-Adenosyl-L-homocysteine (R09736, EC 2.1.1.163). Catalysed by demethylmenaquinone methyltransferase / 2-methoxy-6-polyprenyl-1,4-benzoquinol methylase: ubiE.
* UDP-glucose <=> UDP-glucuronate. UDP-glucose + H2O + 2 NAD+ <=> UDP-glucuronate + 2 NADH + 2 H+ (R00286, EC 1.1.1.22). Catalysed by UDPglucose 6-dehydrogenase: ugd (PESP_a0513).
* D-Xylulose <=> D-Xylulose 5-phosphate. ATP + D-Xylulose <=> ADP + D-Xylulose 5-phosphate (R01639, EC 2.7.1.17). Catalysed by xylulokinase: xylB (PESP_a2191).
* Cob(II)yrinate a,c diamide <=> Adenosyl cobyrinate a,c diamide. 2 ATP + 2 Cob(II)yrinate a,c diamide + [Reduced NADPH---hemoprotein reductase] <=> 2 Triphosphate + 2 Adenosyl cobyrinate a,c diamide + [Oxidized NADPH---hemoprotein reductase] (R12184, EC 2.5.1.17). Catalysed by cob(I)alamin adenosyltransferase: cobO (PESP_a0678).
* Adenosyl cobyrinate a,c diamide <=> Adenosyl cobyrinate hexaamide. Adenosyl cobyrinate a,c diamide + 4 L-Glutamine + 4 ATP + 4 H2O <=> Adenosyl cobyrinate hexaamide + 4 L-Glutamate + 4 Orthophosphate + 4 ADP (R05225, EC 6.3.5.10). Catalysed by adenosylcobyric acid synthase: cobQ (PESP_a0677).
* Adenosyl cobyrinate hexaamide <=> Adenosyl cobinamide. ATP + Adenosyl cobyrinate hexaamide + (R)-1-Aminopropan-2-ol <=> ADP + Orthophosphate + Adenosyl cobinamide (R07302, EC 6.3.1.10). Catalysed by adenosylcobinamide-phosphate synthase: cbiB (PESP_a0744).
* Adenosyl cobyrinate hexaamide <=> Adenosyl cobinamide phosphate. Adenosyl cobyrinate hexaamide + D-1-Aminopropan-2-ol O-phosphate + ATP <=> Adenosyl cobinamide phosphate + ADP + Orthophosphate (R06529, EC 6.3.1.10). Catalysed by adenosylcobinamide-phosphate synthase: cbiB.
* 5-Carboxy-2-pentenoyl-CoA <=> (3S)-3-Hydroxyadipyl-CoA. 5-Carboxy-2-pentenoyl-CoA + H2O <=> (3S)-3-Hydroxyadipyl-CoA (R06942, EC 4.2.1.17). Catalysed by 3-hydroxyacyl-CoA dehydrogenase / enoyl-CoA hydratase / 3-hydroxybutyryl-CoA epimerase: fadJ; 3-hydroxyacyl-CoA dehydrogenase / enoyl-CoA hydratase / 3-hydroxybutyryl-CoA epimerase / enoyl-CoA isomerase: fadB.
* (3S)-3-Hydroxyadipyl-CoA <=> 3-Oxoadipyl-CoA. (3S)-3-Hydroxyadipyl-CoA + NAD+ <=> 3-Oxoadipyl-CoA + NADH + H+ (R06941, EC 1.1.1.35). Catalysed by 3-hydroxyacyl-CoA dehydrogenase / enoyl-CoA hydratase / 3-hydroxybutyryl-CoA epimerase: fadJ; 3-hydroxyacyl-CoA dehydrogenase / enoyl-CoA hydratase / 3-hydroxybutyryl-CoA epimerase / enoyl-CoA isomerase: fadB.
* 3-Oxoadipyl-CoA <=> Succinyl-CoA. Succinyl-CoA + Acetyl-CoA <=> CoA + 3-Oxoadipyl-CoA (R00829, EC 2.3.1.16). Catalysed by acetyl-CoA acyltransferase: fadA.
* Coproporphyrin III <=> Fe-coproporphyrin III. Fe-coproporphyrin III + 2 H+ <=> Coproporphyrin III + Fe2+ (R11329, EC 4.99.1.9). Catalysed by protoporphyrin/coproporphyrin ferrochelatase: hemH.
* Oxaloacetate <=> L-Aspartate. L-Aspartate + 2-Oxoglutarate <=> Oxaloacetate + L-Glutamate (R00355, EC 2.6.1.1). Catalysed by aspartate aminotransferase: aspC.
* Pyruvate <=> L-Alanine. L-Alanine + 2-Oxoglutarate <=> Pyruvate + L-Glutamate (R00258, EC 2.6.1.2). Catalysed by alanine-synthesizing transaminase: alaA (PESP_a1643).
* N-Acetyl-L-citrulline <=> L-Citrulline. N-Acetyl-L-citrulline + H2O <=> Acetate + L-Citrulline (R09107, EC 3.5.1.16). Catalysed by acetylornithine deacetylase: argE.
* Anthraniloyl-CoA <=> 2-Methylquinolin-4-ol. Anthraniloyl-CoA + 2 Malonyl-CoA <=> 2-Methylquinolin-4-ol + 3 CO2 + 3 CoA (R12049, EC 2.3.1.-). Catalysed by acyl carrier protein: acpP (PESP_a1585).
* Indoleglycerol phosphate <=> Indole. Indoleglycerol phosphate <=> Indole + D-Glyceraldehyde 3-phosphate (R02340, EC 4.2.1.20). Catalysed by tryptophan synthase alpha chain: trpA; tryptophan synthase beta chain: trpB.
* Acetate <=> Acetyl-CoA. ATP + Acetate + CoA <=> AMP + Diphosphate + Acetyl-CoA (R00235, EC 6.2.1.1). Catalysed by acetyl-CoA synthetase: acs (PESP_a2995).
* L-Gulonate <=> L-Gulono-1,4-lactone. L-Gulono-1,4-lactone + H2O <=> L-Gulonate (R02933, EC 3.1.1.17). Catalysed by gluconolactonase: gnl (PESP_a2205).
* 2-Dehydro-3-deoxy-D-gluconate <=> 2-Dehydro-3-deoxy-6-phospho-D-gluconate. ATP + 2-Dehydro-3-deoxy-D-gluconate <=> ADP + 2-Dehydro-3-deoxy-6-phospho-D-gluconate (R01541, EC 2.7.1.45). Catalysed by 2-dehydro-3-deoxygluconokinase: kdgK (PESP_a2546).
* 2-Dehydro-3-deoxy-D-galactonate <=> 2-Dehydro-3-deoxy-6-phospho-D-galactonate. ATP + 2-Dehydro-3-deoxy-D-galactonate <=> ADP + 2-Dehydro-3-deoxy-6-phospho-D-galactonate (R03387, EC 2.7.1.58). Catalysed by 2-dehydro-3-deoxygalactonokinase: dgoK (PESP_a0250).
* L-Lysine <=> Cadaverine. L-Lysine <=> Cadaverine + CO2 (R00462, EC 4.1.1.18). Catalysed by lysine decarboxylase: PESP_b0028.
* Thiamin monophosphate <=> Thiamine. Thiamin monophosphate + H2O <=> Thiamine + Orthophosphate (R02135, EC 3.1.3.1, 3.1.3.100). Catalysed by alkaline phosphatase: phoA; ribosome biogenesis GTPase / thiamine phosphate phosphatase: rsgA (PESP_a0556).
* UDP-N-acetyl-alpha-D-glucosamine <=> UDP-2-acetamido-2,6-dideoxy-beta-L-arabino-hexos-4-ulose. UDP-N-acetyl-alpha-D-glucosamine <=> UDP-2-acetamido-2,6-dideoxy-beta-L-arabino-hexos-4-ulose + H2O (R09697, EC 4.2.1.115). Catalysed by UDP-N-acetylglucosamine 4,6-dehydratase: pseB (PESP_a2828).
* UDP-N-acetyl-alpha-D-glucosamine <=> UDP-2-acetamido-4-dehydro-2,6-dideoxyglucose. UDP-N-acetyl-alpha-D-glucosamine <=> UDP-2-acetamido-4-dehydro-2,6-dideoxyglucose + H2O (R10266, EC 4.2.1.135). Catalysed by UDP-N-acetylglucosamine 4,6-dehydratase: PESP_a0494.
* Starch <=> Maltodextrin. Starch + n H2O <=> (n+1) Maltodextrin (R11261, EC 3.2.1.68). Catalysed by isoamylase: treX (PESP_b0705).
* L-Threonine <=> 2-Oxobutanoate. L-Threonine <=> 2-Oxobutanoate + Ammonia (R00996, EC 4.3.1.19). Catalysed by threonine dehydratase: ilvA (PESP_a0311).
* S-Adenosyl-L-homocysteine <=> S-Ribosyl-L-homocysteine. S-Adenosyl-L-homocysteine + H2O <=> S-Ribosyl-L-homocysteine + Adenine (R00194, EC 3.2.2.9). Catalysed by adenosylhomocysteine nucleosidase: mtnN.
* L-Tryptophan <=> 7-Chloro-L-tryptophan. L-Tryptophan + FADH2 + Cl- + Oxygen + H+ <=> 7-Chloro-L-tryptophan + FAD + 2 H2O (R09570, EC 1.14.19.9). Catalysed by tryptophan 7-halogenase: PESP_a0243, PESP_a1356, prnA (PESP_a1684), prnA (PESP_a2173), prnA (PESP_a2210), PESP_a2308, prnA (PESP_a2309).
* Ammonia <=> L-Glutamine. ATP + L-Glutamate + Ammonia <=> ADP + Orthophosphate + L-Glutamine (R00253, EC 6.3.1.2). Catalysed by glutamine synthetase: glnA (PESP_a0210).
* (2R)-3-Sulfolactate <=> 3-Sulfopyruvate. (2R)-3-Sulfolactate + NAD+ <=> 3-Sulfopyruvate + NADH + H+ (R07136, EC 1.1.1.37). Catalysed by malate dehydrogenase: mdh.
* 3-Oxopropanoate <=> Acetyl-CoA. 3-Oxopropanoate + CoA + NAD+ <=> Acetyl-CoA + CO2 + NADH + H+ (R00705, EC 1.2.1.18, 1.2.1.27). Catalysed by malonate-semialdehyde dehydrogenase (acetylating) / methylmalonate-semialdehyde dehydrogenase: mmsA (PESP_a1874).
* 3-Oxopropanoate <=> Acetyl-CoA. 3-Oxopropanoate + CoA + NADP+ <=> Acetyl-CoA + CO2 + NADPH + H+ (R00706, EC 1.2.1.18). Catalysed by malonate-semialdehyde dehydrogenase (acetylating) / methylmalonate-semialdehyde dehydrogenase: mmsA.
* O-Phospho-L-homoserine <=> L-Threonine. O-Phospho-L-homoserine + H2O <=> L-Threonine + Orthophosphate (R01466, EC 4.2.3.1). Catalysed by threonine synthase: thrC (PESP_a0872).
* Reduced FMN <=> FMN. Reduced FMN + NAD+ <=> FMN + NADH + H+ (R05705, EC 1.5.1.41). Catalysed by NAD(P)H-flavin reductase: fre (PESP_a0127).
* 5-Carboxymethyl-2-hydroxymuconate <=> 5-Carboxy-2-oxohept-3-enedioate (R04379, EC 5.3.3.10). Catalysed by 5-carboxymethyl-2-hydroxymuconate isomerase: hpaF (PESP_a3465).
* L-Serine <=> Pyruvate. L-Serine <=> Pyruvate + Ammonia (R00220, EC 4.3.1.17, 4.3.1.19). Catalysed by L-serine dehydratase: sdaA (PESP_a2454); threonine dehydratase: ilvA.
* 8-Amino-7-(carboxyamino)nonanoate <=> Dethiobiotin. 8-Amino-7-(carboxyamino)nonanoate + ATP <=> Dethiobiotin + ADP + Orthophosphate (R12934, EC 6.3.3.3). Catalysed by dethiobiotin synthetase: bioD.
* L-Histidine <=> Hercynine. L-Histidine + 3 S-Adenosyl-L-methionine + H+ <=> Hercynine + 3 S-Adenosyl-L-homocysteine (R01169, EC 2.1.1.44). Catalysed by L-histidine Nalpha-methyltransferase: PESP_a1853.
* S-Adenosyl-L-methionine <=> S-Adenosyl-L-homocysteine. S-Adenosyl-L-methionine + DNA cytosine <=> S-Adenosyl-L-homocysteine + 5-Methylcytosine in DNA (R04858, EC 2.1.1.37). Catalysed by DNA (cytosine-5)-methyltransferase 1: dcm (PESP_a1717).
* 1D-myo-Inositol 3-phosphate <=> myo-Inositol. 1D-myo-Inositol 3-phosphate + H2O <=> myo-Inositol + Orthophosphate (R01187, EC 3.1.3.25). Catalysed by myo-inositol-1(or 4)-monophosphatase: suhB (PESP_a3477).
* (S)-Malate <=> Pyruvate + CO2. (S)-Malate + NADP+ <=> Pyruvate + CO2 + NADPH + H+ (R00216, EC 1.1.1.40). Catalysed by malate dehydrogenase (oxaloacetate-decarboxylating)(NADP+): maeB (PESP_a0364).
* sn-Glycerol 3-phosphate <=> 1-Acyl-sn-glycerol 3-phosphate. sn-Glycerol 3-phosphate + Acyl-CoA <=> 1-Acyl-sn-glycerol 3-phosphate + CoA (R00851, EC 2.3.1.15). Catalysed by glycerol-3-phosphate O-acyltransferase: plsB (PESP_a0181).
* 1-Acyl-sn-glycerol 3-phosphate <=> Phosphatidate. Phosphatidate + CoA <=> 1-Acyl-sn-glycerol 3-phosphate + Acyl-CoA (R02241, EC 2.3.1.51). Catalysed by 1-acyl-sn-glycerol-3-phosphate acyltransferase: plsC (PESP_a0654).
* (S)-1-Pyrroline-5-carboxylate <=> L-Proline. L-Proline + NAD+ <=> (S)-1-Pyrroline-5-carboxylate + NADH + H+ (R01248, EC 1.5.1.2). Catalysed by pyrroline-5-carboxylate reductase: proC.
